AGORA2 Escherichia coli 4 1 47FAA: Pyrimidine catabolism
Organism: Escherichia coli 4 1 47FAA
12 reactions and 9 genes.

1. Cytosine Deaminase, EC 3.5.4.1
   cytosine + Water + proton → Ammonium + uracil  (cytosol)
   Genes: HMPREF0986_00106

2. Pyrimidine-Nucleoside Phosphorylase (Uracil), EC 2.4.2.2, 2.4.2.3
   hydrogenphosphate + Uridine ⇌ alpha-D-Ribose 1-phosphate + uracil  (cytosol)
   Genes: HMPREF0986_04889

3. DUTP Diphosphatase, EC 3.6.1.-, 3.6.1.23, 3.6.1.9
   dUTP + Water → dUMP + proton + Diphosphate  (cytosol)
   Genes: HMPREF0986_04255

4. 5-Nucleotidase (dUMP), EC 3.1.3.5, 3.1.3.89
   dUMP + Water → Deoxyuridine + hydrogenphosphate  (cytosol)
   Genes: (HMPREF0986_04320 or HMPREF0986_00254 or HMPREF0986_00253) or HMPREF0986_01242

5. 5-Methylcytosine aminohydrolase, EC 3.5.4.1
   5-Methylcytosine + Water + proton → Ammonium + Thymine  (cytosol)
   Genes: HMPREF0986_00106

6. Thymidine Phosphorylase, EC 2.4.2.2, 2.4.2.4
   hydrogenphosphate + Thymidine ⇌ 2-Deoxy-D-ribose 1-phosphate + Thymine  (cytosol)
   Genes: HMPREF0986_02641

7. 5-Nucleotidase (UMP), EC 3.1.3.5
   Water + UMP → hydrogenphosphate + Uridine  (cytosol)
   Genes: HMPREF0986_00253 or HMPREF0986_00254 or HMPREF0986_04320

8. 5-Nucleotidase (dCMP), EC 3.1.3.5, 3.1.3.89
   dCMP + Water → Deoxycytidine + hydrogenphosphate  (cytosol)
   Genes: HMPREF0986_00253 or HMPREF0986_00254 or HMPREF0986_04320

9. Deoxycytidine Deaminase, EC 3.5.4.5
   Deoxycytidine + Water + proton → Deoxyuridine + Ammonium  (cytosol)
   Genes: HMPREF0986_03899

10. 5-Nucleotidase (CMP), EC 3.1.3.5, 3.1.3.91
   CMP + Water → Cytidine + hydrogenphosphate  (cytosol)
   Genes: HMPREF0986_00254 or HMPREF0986_04320 or HMPREF0986_00253

11. Cytidine Deaminase, EC 3.5.4.5
   Cytidine + Water + proton → Ammonium + Uridine  (cytosol)
   Genes: HMPREF0986_03899

12. 5-Nucleotidase (dTMP), EC 3.1.3.35, 3.1.3.5, 3.1.3.89
   dTMP + Water → hydrogenphosphate + Thymidine  (cytosol)
   Genes: HMPREF0986_00253 or HMPREF0986_00254 or HMPREF0986_04320

Genes: HMPREF0986_00106, HMPREF0986_03899, HMPREF0986_04255, HMPREF0986_04320, HMPREF0986_00254, HMPREF0986_00253, HMPREF0986_01242, HMPREF0986_04889, HMPREF0986_02641